filtered-Reactions.tbl (DriesClose/Validation-PaRMMoSaHN): pyruvate fermentation to acetone
Organism: an organism or community that the file does not name
3 reactions and 1 gene.

1. pyruvate ferredoxin oxidoreductase, EC 1.2.7.1, 1.2.7.2
   CO2 + H+ + Acetyl-CoA + 2 Reducedferredoxin <-> Pyruvate + CoA + 2 Oxidizedferredoxin  (cytosol)
   Genes: KMAKEL_18850

2. PDH2, EC 1.2.7.1, 1.2.7.2
   Pyruvate + 2 H+ + CoA + FMN -> CO2 + Acetyl-CoA + FMNH2  (cytosol)
   Genes: KMAKEL_18850

3. 2-oxobutanoate:ferredoxin 2-oxidoreductase (CoA-propionylating), EC 1.2.7.1, 1.2.7.2
   CoA + 2-Oxobutyrate + 2 Oxidizedferredoxin -> CO2 + H+ + Propionyl-CoA + 2 Reducedferredoxin  (cytosol)
   Genes: KMAKEL_18850